AGORA2 Helicobacter pylori UM299: Sulfur metabolism
Organism: Helicobacter pylori UM299
4 reactions and 6 genes.
Reactions are grouped by the subsystem they have in other AGORA2 strains.

- 2 Aryl thiol + Hydroperoxide <-> H2O + alcohol + Oxidized thiol-containing reductant (R-S-S-R) in the cytoplasm. thiol-containing-reductant:hydroperoxide oxidoreductase, encoded by WP_000412978.1.
- Acetoacetate + Coenzyme M + NADP+ <-> CO2 + NADPH + 2-(2-Oxopropylthio)ethanesulfonate in the cytoplasm. 2-mercaptoethanesulfonate,acetoacetate:NADP+ oxidoreductase, encoded by WP_015645214.1.
- H+ + NADPH + Oxidized thioredoxin <-> NADP+ + Reduced thioredoxin in the cytoplasm. Thioredoxin reductase (EC 1.8.1.9), encoded by K749_RS00205 or WP_015645944.1.
- 2 Reduced glutathione + thiosulfate(2-) <-> Oxidized glutathione + Hydrogen sulfide + Sulfite in the cytoplasm. Thiosulfate thiol sulfurtransferase, encoded by K749_RS01675 or K749_RS05540.

Genes: WP_000412978.1, WP_015645214.1, K749_RS00205, WP_015645944.1, K749_RS01675, K749_RS05540